One subsystem of KBase model GCF_000202635.1, a genome-scale metabolic model of Microbacterium testaceum StLB037: 4 reactions and 2 genes.
The model file names no subsystems; reactions are grouped by the subsystem or pathway that their identifiers have in BiGG, VMH, KEGG or MetaCyc, so a group may be only a fragment of its pathway.

1. rxn04712, EC 4.1.99.-
   Fumarate + 2-Methylnaphthalene -> Naphthyl-2-methyl-succinic acid  (cytosol)
   Genes: MTES_RS02210

2. salicylate,NADH:oxygen oxidoreductase (1-hydroxylating,decarboxylating), EC 1.14.13.1
   NADH + O2 + 2 H+ + 3-Methylsalicylate -> H2O + NAD + CO2 + 3-Methylcatechol  (cytosol)
   Genes: MTES_RS06535

3. salicylate,NADH:oxygen oxidoreductase (1-hydroxylating,decarboxylating), EC 1.14.13.1
   NADH + O2 + 2 H+ + m-Cresotic acid -> H2O + NAD + CO2 + 4-Methylcatechol  (cytosol)
   Genes: MTES_RS06535

4. salicylate,NADH:oxygen oxidoreductase (1-hydroxylating,decarboxylating), EC 1.14.13.1
   NADH + O2 + 2 H+ + 4-Hydroxymethylsalicylate -> H2O + NAD + CO2 + 4-Hydroxymethylcatechol  (cytosol)
   Genes: MTES_RS06535

Genes: MTES_RS02210, MTES_RS06535

Subsystem: Naphthalene degradation